Cardiolipin Biosynthesis CL(13:0/18:2(9Z,11Z)/22:0/24:0) (SMP0195648)

Organism: Homo sapiens
Category: Metabolite Pathway / Metabolic

Description:
Cardiolipin (CL) is an important component of the inner mitochondrial membrane where it constitutes about 20% of the total lipid composition. It is essential for the optimal function of numerous enzymes that are involved in mitochondrial energy metabolism (Wikipedia). Cardiolipin biosynthesis occurs mainly in the mitochondria, but there also exists an alternative synthesis route for CDP-diacylglycerol that takes place in the endoplasmic reticulum. This second route may supplement this pathway. All membrane-localized enzymes are coloured dark green in the image. First, dihydroxyacetone phosphate (or glycerone phosphate) from glycolysis is used by the cytosolic enzyme glycerol-3-phosphate dehydrogenase [NAD(+)] to synthesize sn-glycerol 3-phosphate. Second, the mitochondrial outer membrane enzyme glycerol-3-phosphate acyltransferase esterifies an acyl-group to the sn-1 position of sn-glycerol 3-phosphate to form 1-acyl-sn-glycerol 3-phosphate (lysophosphatidic acid or LPA). Third, the enzyme 1-acyl-sn-glycerol-3-phosphate acyltransferase converts LPA into phosphatidic acid (PA or 1,2-diacyl-sn-glycerol 3-phosphate) by esterifying an acyl-group to the sn-2 position of the glycerol backbone. PA is then transferred to the inner mitochondrial membrane to continue cardiolipin synthesis. Fourth, magnesium-dependent phosphatidate cytidylyltransferase catalyzes the conversion of PA into CDP-diacylglycerol. Fifth, CDP-diacylglycerol--glycerol-3-phosphate 3-phosphatidyltransferase synthesizes phosphatidylglycerophosphate (PGP). Sixth, phosphatidylglycerophosphatase and protein-tyrosine phosphatase dephosphorylates PGP to form phosphatidylglycerol (PG). Last, cardiolipin synthase catalyzes the synthesis of cardiolipin by transferring a phosphatidyl group from a second CDP-diacylglycerol to PG. It requires a divalent metal cation cofactor.

Proteins:
Glycerol-3-phosphate dehydrogenase [NAD(+)], cytoplasmic (GPD1, P21695); 1-Acyl-sn-glycerol-3-phosphate acyltransferase epsilon (AGPAT5, Q9NUQ2); Phosphatidate cytidylyltransferase 2 (CDS2, O95674); CDP-diacylglycerol--glycerol-3-phosphate 3-phosphatidyltransferase, mitochondrial (PGS1, Q32NB8); Phosphatidylglycerophosphatase and protein-tyrosine phosphatase 1 (PTPMT1, Q8WUK0); Cardiolipin synthase (CRLS1, Q9UJA2); Glycerol-3-phosphate acyltransferase

Genes in the diagram:
GPAM

Metabolites:
(9Z,11Z)-Octadecadienoyl-CoA; CDP-DG(22:0/24:0); Coenzyme A; Cytidine monophosphate; Cytidine triphosphate; Dihydroxyacetone phosphate; Glycerol 3-phosphate; Hydrogen Ion; NAD; NADH; PG(16:0/16:0); Phosphate; Pyrophosphate; Tridecanoyl-CoA; Water

Reactions among these elements:
1. Dihydroxyacetone phosphate + NADH => Glycerol 3-phosphate + NAD; catalyst: Glycerol-3-phosphate dehydrogenase [NAD(+)], cytoplasmic (GPD1)

References:
PMID 16678169, PMID 21173190, PMID 22409430, PMID 18238778, PMID 24549054, PMID 7772607, PMID 14702039, PMID 17974005